Biosynthesis of secondary metabolites - Ruegeria sp. TM1040 (part 2 of 2)
KEGG pathway sit01110
Organism: Ruegeria sp. TM1040 (Prokaryotes > Bacteria > Alphaproteobacteria > Ruegeria)
The steps and any description are KEGG's general ones. This genome's genes are matched to them by orthology.

Further reactions
4-Hydroxybenzoyl-CoA <=> 4-Hydroxybenzoate. 4-Hydroxybenzoyl-CoA + H2O <=> 4-Hydroxybenzoate + CoA (R01301, EC 3.1.2.23). Catalysed by 4-hydroxybenzoyl-CoA thioesterase: TM1040_2232.
L-Aspartate <=> Oxaloacetate. L-Aspartate + 2-Oxoglutarate <=> Oxaloacetate + L-Glutamate (R00355, EC 2.6.1.1). Catalysed by aspartate aminotransferase: TM1040_1734; aspartate aminotransferase: TM1040_2635.
Oxaloacetate <=> Phosphoenolpyruvate. ATP + Oxaloacetate <=> ADP + Phosphoenolpyruvate + CO2 (R00341, EC 4.1.1.49). Catalysed by phosphoenolpyruvate carboxykinase (ATP): TM1040_2442.
Pyruvate <=> Phosphoenolpyruvate. ATP + Pyruvate <=> ADP + Phosphoenolpyruvate (R00200, EC 2.7.1.40). Catalysed by pyruvate kinase: TM1040_2516.
Pyruvate <=> Acetyl-CoA. Pyruvate + CoA + NAD+ <=> Acetyl-CoA + CO2 + NADH + H+ (R00209, EC 1.2.1.104). Catalysed by pyruvate dehydrogenase E1 component subunit alpha: TM1040_1079; pyruvate dehydrogenase E1 component subunit beta: TM1040_1078; pyruvate dehydrogenase E1 component: transketolase (TM1040_2736); dihydrolipoyl dehydrogenase: TM1040_1096, TM1040_2775, TM1040_3504; pyruvate dehydrogenase E2 component (dihydrolipoyllysine-residue acetyltransferase): TM1040_1077.
Sinapyl alcohol <=> Syringyl lignin (R03919, EC 1.11.1.21). Catalysed by catalase-peroxidase: TM1040_2791.
3,4-Dihydroxy-L-phenylalanine <=> Dopamine. 3,4-Dihydroxy-L-phenylalanine <=> Dopamine + CO2 (R02080, EC 4.1.1.28). Catalysed by aromatic-L-amino-acid/L-tryptophan decarboxylase: TM1040_3466.
L-Tyrosine <=> 3-(4-Hydroxyphenyl)pyruvate. L-Tyrosine + 2-Oxoglutarate <=> 3-(4-Hydroxyphenyl)pyruvate + L-Glutamate (R00734, EC 2.6.1.1, 2.6.1.9). Catalysed by aspartate aminotransferase: TM1040_1734; aspartate aminotransferase: TM1040_2635; histidinol-phosphate aminotransferase: TM1040_1981, TM1040_2101.
L-Tyrosine <=> Tyramine. L-Tyrosine <=> Tyramine + CO2 (R00736, EC 4.1.1.28). Catalysed by aromatic-L-amino-acid/L-tryptophan decarboxylase: TM1040_3466.
Coniferyl alcohol <=> Guaiacyl lignin (R02596, EC 1.11.1.21). Catalysed by catalase-peroxidase: TM1040_2791.
4-Coumaryl alcohol <=> p-Hydroxyphenyl lignin (R04007, EC 1.11.1.21). Catalysed by catalase-peroxidase: TM1040_2791.
Dimethylallyl diphosphate <=> tRNA containing 6-isopentenyladenosine. Dimethylallyl diphosphate + tRNA adenine <=> Diphosphate + tRNA containing 6-isopentenyladenosine (R01122, EC 2.5.1.75). Catalysed by tRNA dimethylallyltransferase: TM1040_1415.
Dimethylallyl diphosphate <=> 1-Hydroxy-2-methyl-2-butenyl 4-diphosphate. Dimethylallyl diphosphate + 2 Oxidized ferredoxin + H2O <=> 1-Hydroxy-2-methyl-2-butenyl 4-diphosphate + 2 Reduced ferredoxin + 2 H+ (R08210, EC 1.17.7.4). Catalysed by 4-hydroxy-3-methylbut-2-en-1-yl diphosphate reductase: TM1040_2569.
Menaquinone <=> Menaquinol. Menaquinone + H+ + NADH <=> Menaquinol + NAD+ (R02964, EC 1.6.5.2). Catalysed by NAD(P)H dehydrogenase (quinone): TM1040_3284.
Phenazine-1-carboxylate <=> 1-Hydroxyphenazine. Phenazine-1-carboxylate + NADH + Oxygen + H+ <=> 1-Hydroxyphenazine + NAD+ + CO2 + H2O (R11578, EC 1.14.13.218). Catalysed by 5-methylphenazine-1-carboxylate 1-monooxygenase: TM1040_3441.
Isochorismate <=> Salicylate. Isochorismate <=> Salicylate + Pyruvate (R06602, EC 4.2.99.21). Catalysed by isochorismate pyruvate lyase: TM1040_2357.
Phylloquinol <=> Phylloquinone. Phylloquinone + NADH + H+ <=> Phylloquinol + NAD+ (R03816, EC 1.6.5.2). Catalysed by NAD(P)H dehydrogenase (quinone): TM1040_3284.
L-Valine <=> 3-Methyl-2-oxobutanoic acid. L-Valine + H2O + NAD+ <=> 3-Methyl-2-oxobutanoic acid + Ammonia + NADH + H+ (R01434, EC 1.4.1.9). Catalysed by leucine dehydrogenase: TM1040_2779.
L-Isoleucine <=> (S)-3-Methyl-2-oxopentanoic acid. L-Isoleucine + NAD+ + H2O <=> (S)-3-Methyl-2-oxopentanoic acid + Ammonia + NADH + H+ (R02196, EC 1.4.1.9). Catalysed by leucine dehydrogenase: TM1040_2779.
2-Oxoglutarate <=> Succinyl-CoA. 2-Oxoglutarate + CoA + NAD+ <=> Succinyl-CoA + CO2 + NADH + H+ (R08549, EC 1.2.1.105). Catalysed by 2-oxoglutarate dehydrogenase E1 component: TM1040_3511; dihydrolipoyl dehydrogenase: TM1040_1096, TM1040_2775, TM1040_3504; 2-oxoglutarate dehydrogenase E2 component (dihydrolipoamide succinyltransferase): TM1040_3510.
L-Glutamate <=> 2-Oxoglutarate. 2 L-Glutamate + NADP+ <=> L-Glutamine + 2-Oxoglutarate + NADPH + H+ (R00114, EC 1.4.1.13). Catalysed by glutamate synthase (NADPH) large chain: TM1040_2823; glutamate synthase (NADPH) small chain: TM1040_2822.
L-Glutamate <=> L-Glutamyl 5-phosphate. ATP + L-Glutamate <=> ADP + L-Glutamyl 5-phosphate (R00239, EC 2.7.2.11). Catalysed by glutamate 5-kinase: TM1040_1204.
L-Glutamate <=> N-Acetyl-L-glutamate. Acetyl-CoA + L-Glutamate <=> CoA + N-Acetyl-L-glutamate (R00259, EC 2.3.1.1). Catalysed by glutamate N-acetyltransferase / amino-acid N-acetyltransferase: TM1040_2915.
N-Acetyl-L-glutamate <=> N-Acetyl-L-glutamate 5-phosphate. ATP + N-Acetyl-L-glutamate <=> ADP + N-Acetyl-L-glutamate 5-phosphate (R02649, EC 2.7.2.8). Catalysed by acetylglutamate kinase: TM1040_0301.
L-Glutamate + L-Aspartate 4-semialdehyde <=> 2-Oxoglutarate + L-2,4-Diaminobutanoate (R06977, EC 2.6.1.76). Catalysed by diaminobutyrate-2-oxoglutarate transaminase: TM1040_0552.
Uroporphyrinogen I <=> Coproporphyrinogen I. Uroporphyrinogen I <=> Coproporphyrinogen I + 4 CO2 (R04972, EC 4.1.1.37). Catalysed by uroporphyrinogen decarboxylase: TM1040_2528.
Heme <=> Heme O. Heme + H2O + trans,trans-Farnesyl diphosphate <=> Heme O + Diphosphate (R07411, EC 2.5.1.141). Catalysed by heme o synthase: TM1040_2335.
Heme O <=> Heme A. Heme O + H2O + 2 Acceptor <=> Heme A + 2 Reduced acceptor (R07412, EC 1.17.99.9). Catalysed by heme a synthase: TM1040_1335.
Heme <=> Biliverdin-IX-delta. Heme + 3 Reduced acceptor + 3 Oxygen <=> Biliverdin-IX-delta + CO + Fe2+ + 3 Acceptor + 3 H2O (R11816, EC 1.14.99.58). Catalysed by heme oxygenase (biliverdin-IX-beta and delta-forming): TM1040_2264.
3-Phospho-D-glycerate <=> 3-Phospho-D-glyceroyl phosphate. ATP + 3-Phospho-D-glycerate <=> ADP + 3-Phospho-D-glyceroyl phosphate (R01512, EC 2.7.2.3). Catalysed by phosphoglycerate kinase: TM1040_1084.
3-Phospho-D-glycerate <=> 3-Phosphonooxypyruvate. 3-Phospho-D-glycerate + NAD+ <=> 3-Phosphonooxypyruvate + NADH + H+ (R01513, EC 1.1.1.95). Catalysed by D-3-phosphoglycerate dehydrogenase / 2-oxoglutarate reductase: TM1040_3021.
L-Serine <=> Pyruvate. L-Serine <=> Pyruvate + Ammonia (R00220, EC 4.3.1.17, 4.3.1.19). Catalysed by L-serine dehydratase: TM1040_1962; threonine dehydratase: TM1040_2885, TM1040_3011, TM1040_3568.
L-Serine <=> O-Phospho-L-serine. O-Phospho-L-serine + H2O <=> L-Serine + Orthophosphate (R00582, EC 3.1.3.3). Catalysed by phosphoserine phosphatase: TM1040_3019.
O-Phospho-L-serine <=> 3-Phosphonooxypyruvate. O-Phospho-L-serine + 2-Oxoglutarate <=> 3-Phosphonooxypyruvate + L-Glutamate (R04173, EC 2.6.1.52). Catalysed by phosphoserine aminotransferase: TM1040_3020.
L-Cystathionine <=> L-Homocysteine. L-Cystathionine + H2O <=> L-Homocysteine + Ammonia + Pyruvate (R01286, EC 4.4.1.13). Catalysed by cysteine-S-conjugate beta-lyase: aminotransferase (TM1040_2581).
L-Homocysteine <=> L-Methionine. 5-Methyltetrahydrofolate + L-Homocysteine <=> Tetrahydrofolate + L-Methionine (R00946, EC 2.1.1.13). Catalysed by 5-methyltetrahydrofolate--homocysteine methyltransferase: TM1040_1186, TM1040_1468, TM1040_3617, TM1040_3618.
2-(2'-Methylthio)ethylmalic acid <=> 3-(2'-Methylthio)ethylmalic acid (R08620, EC 4.2.1.170). Catalysed by 3-isopropylmalate/(R)-2-methylmalate dehydratase large subunit: TM1040_2508.
2-Oxo-5-methylthiopentanoic acid <=> Homomethionine. 2-Oxo-5-methylthiopentanoic acid + L-Amino acid <=> Homomethionine + 2-Oxo acid (R08622, EC 2.6.1.-). Catalysed by branched-chain amino acid aminotransferase: TM1040_2926, aminotransferase.
D-Glycerate <=> 2-Phospho-D-glycerate. D-Glycerate + ATP <=> 2-Phospho-D-glycerate + ADP (R08572, EC 2.7.1.165). Catalysed by glycerate 2-kinase: TM1040_3471.
2-Phospho-D-glycerate <=> Phosphoenolpyruvate. 2-Phospho-D-glycerate <=> Phosphoenolpyruvate + H2O (R00658, EC 4.2.1.11). Catalysed by enolase 1/2/3: eno (TM1040_0931).
2-Phospho-D-glycerate <=> 3-Phospho-D-glycerate (R01518, EC 5.4.2.12). Catalysed by 2,3-bisphosphoglycerate-independent phosphoglycerate mutase: gpmI (TM1040_2757).
Ammonia <=> L-Glutamine. L-Glutamine + H2O <=> L-Glutamate + Ammonia (R00256, EC 3.5.1.2, 6.3.5.5). Catalysed by carbamoyl-phosphate synthase large subunit: TM1040_0632; carbamoyl-phosphate synthase small subunit: TM1040_2294; phosphoribosylformylglycinamidine synthase subunit PurQ / glutaminase: TM1040_1463.
L-Proline <=> (S)-1-Pyrroline-5-carboxylate. L-Proline + NAD+ <=> (S)-1-Pyrroline-5-carboxylate + NADH + H+ (R01248, EC 1.5.1.2). Catalysed by pyrroline-5-carboxylate reductase: TM1040_0623.
L-Proline <=> (S)-1-Pyrroline-5-carboxylate. L-Proline + NADP+ <=> (S)-1-Pyrroline-5-carboxylate + NADPH + H+ (R01251, EC 1.5.1.2). Catalysed by pyrroline-5-carboxylate reductase: TM1040_0623.
L-Proline <=> (S)-1-Pyrroline-5-carboxylate. L-Proline + Quinone <=> (S)-1-Pyrroline-5-carboxylate + Hydroquinone (R01253, EC 1.5.5.2). Catalysed by RHH-type transcriptional regulator, proline utilization regulon repressor / proline dehydrogenase / delta 1-pyrroline-5-carboxylate dehydrogenase: TM1040_1695.
ATP + Glycerol <=> ADP + sn-Glycerol 3-phosphate (R00847, EC 2.7.1.30). Catalysed by glycerol kinase: TM1040_3440.
Links D-Glyceraldehyde and D-Glycerate. D-Glyceraldehyde + NAD+ + H2O <=> D-Glycerate + NADH + H+ (R01752, EC 1.2.1.3). Catalysed by aldehyde dehydrogenase (NAD+): TM1040_0074, TM1040_0096, TM1040_0847, TM1040_3321.
CDP-diacylglycerol <=> Phosphatidylserine. CDP-diacylglycerol + L-Serine <=> CMP + Phosphatidylserine (R01800, EC 2.7.8.8). Catalysed by CDP-diacylglycerol---serine O-phosphatidyltransferase: TM1040_3085.
Phosphatidylserine <=> Phosphatidylethanolamine. Phosphatidylserine <=> Phosphatidylethanolamine + CO2 (R02055, EC 4.1.1.65). Catalysed by phosphatidylserine decarboxylase: TM1040_3084.
Phosphatidate <=> CDP-diacylglycerol. CTP + Phosphatidate <=> Diphosphate + CDP-diacylglycerol (R01799, EC 2.7.7.41). Catalysed by phosphatidate cytidylyltransferase: TM1040_1411.
CDP-diacylglycerol <=> Phosphatidylcholine. CDP-diacylglycerol + Choline <=> CMP + Phosphatidylcholine (R05794, EC 2.7.8.24). Catalysed by phosphatidylcholine synthase: TM1040_2382.
Phosphatidate <=> 1-Acyl-sn-glycerol 3-phosphate. Phosphatidate + CoA <=> 1-Acyl-sn-glycerol 3-phosphate + Acyl-CoA (R02241, EC 2.3.1.51). Catalysed by 1-acyl-sn-glycerol-3-phosphate acyltransferase: TM1040_3500.
Phosphatidylethanolamine <=> Phosphatidyl-N-methylethanolamine. S-Adenosyl-L-methionine + Phosphatidylethanolamine <=> S-Adenosyl-L-homocysteine + Phosphatidyl-N-methylethanolamine (R02056, EC 2.1.1.17). Catalysed by phosphatidylethanolamine/phosphatidyl-N-methylethanolamine N-methyltransferase: TM1040_3086.
Phosphatidyl-N-methylethanolamine <=> Phosphatidyl-N-dimethylethanolamine. S-Adenosyl-L-methionine + Phosphatidyl-N-methylethanolamine <=> S-Adenosyl-L-homocysteine + Phosphatidyl-N-dimethylethanolamine (R03424, EC 2.1.1.71). Catalysed by phosphatidylethanolamine/phosphatidyl-N-methylethanolamine N-methyltransferase: TM1040_3086.
Phosphatidyl-N-dimethylethanolamine <=> Phosphatidylcholine. S-Adenosyl-L-methionine + Phosphatidyl-N-dimethylethanolamine <=> S-Adenosyl-L-homocysteine + Phosphatidylcholine (R01320, EC 2.1.1.71). Catalysed by phosphatidylethanolamine/phosphatidyl-N-methylethanolamine N-methyltransferase: TM1040_3086.
ADP <=> ATP. ATP + NDP <=> ADP + Nucleoside triphosphate (R00331, EC 2.7.4.6). Catalysed by nucleoside-diphosphate kinase: TM1040_0957.
L-Glutamate 5-semialdehyde <=> L-Glutamyl 5-phosphate. L-Glutamate 5-semialdehyde + Orthophosphate + NADP+ <=> L-Glutamyl 5-phosphate + NADPH + H+ (R03313, EC 1.2.1.41). Catalysed by glutamate-5-semialdehyde dehydrogenase: TM1040_1205.
N-Acetyl-L-glutamate 5-semialdehyde <=> N-Acetyl-L-glutamate 5-phosphate. N-Acetyl-L-glutamate 5-semialdehyde + Orthophosphate + NADP+ <=> N-Acetyl-L-glutamate 5-phosphate + NADPH + H+ (R03443, EC 1.2.1.38). Catalysed by N-acetyl-gamma-glutamyl-phosphate reductase: TM1040_1123.
L-Ornithine <=> Putrescine. L-Ornithine <=> Putrescine + CO2 (R00670, EC 4.1.1.17). Catalysed by ornithine decarboxylase: TM1040_3110.
S-Adenosylmethioninamine + Putrescine <=> Spermidine. S-Adenosylmethioninamine + Putrescine <=> 5'-Methylthioadenosine + Spermidine (R01920, EC 2.5.1.16). Catalysed by spermidine synthase: TM1040_1389.
L-Ornithine <=> L-Proline. L-Ornithine <=> L-Proline + Ammonia (R00671, EC 4.3.1.12). Catalysed by ornithine cyclodeaminase: TM1040_1163.
sn-Glycerol 3-phosphate <=> Glycerone phosphate. sn-Glycerol 3-phosphate + NAD+ <=> Glycerone phosphate + NADH + H+ (R00842, EC 1.1.1.94). Catalysed by glycerol-3-phosphate dehydrogenase (NAD(P)+): TM1040_2830.
sn-Glycerol 3-phosphate <=> Glycerone phosphate. sn-Glycerol 3-phosphate + NADP+ <=> Glycerone phosphate + NADPH + H+ (R00844, EC 1.1.1.94). Catalysed by glycerol-3-phosphate dehydrogenase (NAD(P)+): TM1040_2830.
sn-Glycerol 3-phosphate <=> Glycerone phosphate. sn-Glycerol 3-phosphate + FAD <=> Glycerone phosphate + FADH2 (R00848, EC 1.1.5.3). Catalysed by glycerol-3-phosphate dehydrogenase: TM1040_1192, TM1040_2206.
sn-Glycerol 3-phosphate <=> 1-Acyl-sn-glycerol 3-phosphate. sn-Glycerol 3-phosphate + Acyl-CoA <=> 1-Acyl-sn-glycerol 3-phosphate + CoA (R00851, EC 2.3.1.15). Catalysed by glycerol-3-phosphate O-acyltransferase: TM1040_3105.
sn-Glycerol 3-phosphate <=> 1-Acyl-sn-glycerol 3-phosphate. Acyl phosphate + sn-Glycerol 3-phosphate <=> 1-Acyl-sn-glycerol 3-phosphate + Orthophosphate (R12241, EC 2.3.1.275). Catalysed by acyl phosphate:glycerol-3-phosphate acyltransferase: TM1040_3073.
D-Ribulose 5-phosphate <=> D-Xylulose 5-phosphate (R01529, EC 5.1.3.1). Catalysed by ribulose-phosphate 3-epimerase: TM1040_3710.
2-Polyprenyl-6-methoxyphenol <=> 2-Polyprenyl-6-methoxy-1,4-benzoquinone. 2-Polyprenyl-6-methoxyphenol + Oxygen <=> 2-Polyprenyl-6-methoxy-1,4-benzoquinone + H2O (R08773, EC 1.14.13.-). Catalysed by 2-octaprenyl-6-methoxyphenol hydroxylase: TM1040_0057, TM1040_2299.
2-Polyprenyl-6-methoxy-1,4-benzoquinone <=> 2-Polyprenyl-3-methyl-6-methoxy-1,4-benzoquinone. 2-Polyprenyl-6-methoxy-1,4-benzoquinone + S-Adenosyl-L-methionine <=> 2-Polyprenyl-3-methyl-6-methoxy-1,4-benzoquinone + S-Adenosyl-L-homocysteine (R08774). Catalysed by demethylmenaquinone methyltransferase / 2-methoxy-6-polyprenyl-1,4-benzoquinol methylase: TM1040_3028.
D-Fructose 1,6-bisphosphate <=> Glycerone phosphate + D-Glyceraldehyde 3-phosphate (R01068, EC 4.1.2.13). Catalysed by fructose-bisphosphate aldolase, class I: TM1040_1976; fructose-bisphosphate aldolase, class II: TM1040_3351.
D-Glyceraldehyde 3-phosphate <=> Glycerone phosphate (R01015, EC 5.3.1.1). Catalysed by triosephosphate isomerase (TIM): TM1040_0764.
D-Glyceraldehyde 3-phosphate <=> 3-Phospho-D-glyceroyl phosphate. D-Glyceraldehyde 3-phosphate + Orthophosphate + NAD+ <=> 3-Phospho-D-glyceroyl phosphate + NADH + H+ (R01061, EC 1.2.1.12). Catalysed by glyceraldehyde 3-phosphate dehydrogenase (phosphorylating): TM1040_0417, TM1040_1111, TM1040_2394.
D-Glyceraldehyde 3-phosphate + D-Fructose 6-phosphate <=> D-Erythrose 4-phosphate + D-Xylulose 5-phosphate. D-Fructose 6-phosphate + D-Glyceraldehyde 3-phosphate <=> D-Erythrose 4-phosphate + D-Xylulose 5-phosphate (R01067, EC 2.2.1.1). Catalysed by transketolase: TM1040_1113.
D-Glyceraldehyde 3-phosphate + Sedoheptulose 7-phosphate <=> D-Xylulose 5-phosphate + D-Ribose 5-phosphate. Sedoheptulose 7-phosphate + D-Glyceraldehyde 3-phosphate <=> D-Ribose 5-phosphate + D-Xylulose 5-phosphate (R01641, EC 2.2.1.1). Catalysed by transketolase: TM1040_1113.
D-Ribose 5-phosphate <=> 5-Phospho-alpha-D-ribose 1-diphosphate. ATP + D-Ribose 5-phosphate <=> AMP + 5-Phospho-alpha-D-ribose 1-diphosphate (R01049, EC 2.7.6.1). Catalysed by ribose-phosphate pyrophosphokinase: TM1040_2075.
D-Ribose 5-phosphate <=> D-Ribulose 5-phosphate (R01056, EC 5.3.1.6). Catalysed by ribose 5-phosphate isomerase A: TM1040_1960; ribose 5-phosphate isomerase B: TM1040_2314.
D-Glyceraldehyde 3-phosphate + Sedoheptulose 7-phosphate <=> D-Erythrose 4-phosphate + D-Fructose 6-phosphate. Sedoheptulose 7-phosphate + D-Glyceraldehyde 3-phosphate <=> D-Erythrose 4-phosphate + D-Fructose 6-phosphate (R08575, EC 2.2.1.2). Catalysed by transaldolase: TM1040_2379.
D-Fructose 6-phosphate <=> D-Fructose 1,6-bisphosphate. D-Fructose 1,6-bisphosphate + H2O <=> D-Fructose 6-phosphate + Orthophosphate (R00762, EC 3.1.3.11). Catalysed by fructose-1,6-bisphosphatase II / sedoheptulose-1,7-bisphosphatase: TM1040_2165.
2-Oxoadipate <=> Glutaryl-CoA. 2-Oxoadipate + CoA + NAD+ <=> Glutaryl-CoA + CO2 + NADH + H+ (R01933, EC 1.2.1.-). Catalysed by dihydrolipoyl dehydrogenase: TM1040_1096, TM1040_2775, TM1040_3504; 2-oxoglutarate dehydrogenase E2 component (dihydrolipoamide succinyltransferase): TM1040_3510.
Glutaryl-CoA <=> Crotonoyl-CoA. Glutaryl-CoA + Electron-transferring flavoprotein <=> Crotonoyl-CoA + Reduced electron-transferring flavoprotein + CO2 (R02488, EC 1.3.8.6). Catalysed by glutaryl-CoA dehydrogenase: TM1040_1255.
N6-(L-1,3-Dicarboxypropyl)-L-lysine <=> L-Lysine. N6-(L-1,3-Dicarboxypropyl)-L-lysine + NAD+ + H2O <=> L-Lysine + 2-Oxoglutarate + NADH + H+ (R00715, EC 1.5.1.7). Catalysed by saccharopine dehydrogenase (NAD+, L-lysine forming): TM1040_0107.
Indole <=> L-Tryptophan. L-Serine + Indole <=> L-Tryptophan + H2O (R00674, EC 4.2.1.20). Catalysed by tryptophan synthase alpha chain: TM1040_0222; tryptophan synthase beta chain: TM1040_0206.
S-Adenosyl-L-methionine <=> S-Adenosylmethioninamine. S-Adenosyl-L-methionine + H+ <=> S-Adenosylmethioninamine + CO2 (R00178, EC 4.1.1.50). Catalysed by S-adenosylmethionine decarboxylase: TM1040_1388.
L-Arginine <=> Urea + L-Ornithine. L-Arginine + H2O <=> L-Ornithine + Urea (R00551, EC 3.5.3.1). Catalysed by arginase: TM1040_1165.
Urea <=> Urea-1-carboxylate. ATP + Urea + HCO3- <=> ADP + Orthophosphate + Urea-1-carboxylate (R00774, EC 6.3.4.6). Catalysed by urea/guanidine carboxylase: TM1040_3256.
Agmatine <=> Putrescine. Agmatine + H2O <=> Putrescine + Urea (R01157, EC 3.5.3.11). Catalysed by agmatinase: TM1040_0938.
Propanoyl-CoA <=> (S)-Methylmalonyl-CoA. ATP + Propanoyl-CoA + HCO3- <=> ADP + Orthophosphate + (S)-Methylmalonyl-CoA (R01859, EC 6.4.1.3). Catalysed by propionyl-CoA carboxylase alpha subunit: TM1040_1869; propionyl-CoA carboxylase beta subunit: TM1040_1877.
Prephenate <=> 3-(4-Hydroxyphenyl)pyruvate. Prephenate + NAD+ <=> 3-(4-Hydroxyphenyl)pyruvate + CO2 + NADH + H+ (R01728, EC 1.3.1.12). Catalysed by cyclohexadieny/prephenate dehydrogenase: TM1040_2100.
Isocitrate <=> Oxalosuccinate. Isocitrate + NADP+ <=> Oxalosuccinate + NADPH + H+ (R01899, EC 1.1.1.42). Catalysed by isocitrate dehydrogenase: TM1040_0477.
Oxalosuccinate <=> 2-Oxoglutarate. Oxalosuccinate <=> 2-Oxoglutarate + CO2 (R00268, EC 1.1.1.42). Catalysed by isocitrate dehydrogenase: TM1040_0477.
(S)-Malate <=> Fumarate. (S)-Malate <=> Fumarate + H2O (R01082, EC 4.2.1.2). Catalysed by fumarate hydratase, class II: TM1040_1452.
D-Glucose 1-phosphate <=> alpha-D-Glucose 6-phosphate (R00959, EC 5.4.2.2). Catalysed by phosphomannomutase / phosphoglucomutase: TM1040_0652.
alpha-D-Glucose 6-phosphate <=> beta-D-Glucose 6-phosphate (R02739, EC 5.3.1.9). Catalysed by glucose-6-phosphate isomerase: TM1040_0378.
beta-D-Glucose 6-phosphate <=> D-Glucono-1,5-lactone 6-phosphate. beta-D-Glucose 6-phosphate + NADP+ <=> D-Glucono-1,5-lactone 6-phosphate + NADPH + H+ (R02736, EC 1.1.1.363, 1.1.1.49). Catalysed by glucose-6-phosphate 1-dehydrogenase: TM1040_0377.
D-Glucono-1,5-lactone 6-phosphate <=> 6-Phospho-D-gluconate. D-Glucono-1,5-lactone 6-phosphate + H2O <=> 6-Phospho-D-gluconate (R02035, EC 3.1.1.31). Catalysed by 6-phosphogluconolactonase: TM1040_1330.
beta-D-Glucose 6-phosphate <=> D-Glucono-1,5-lactone 6-phosphate. beta-D-Glucose 6-phosphate + NAD+ <=> D-Glucono-1,5-lactone 6-phosphate + NADH + H+ (R10907, EC 1.1.1.363). Catalysed by glucose-6-phosphate 1-dehydrogenase: TM1040_0377.
alpha-D-Glucose 6-phosphate <=> beta-D-Fructose 6-phosphate (R02740, EC 5.3.1.9). Catalysed by glucose-6-phosphate isomerase: TM1040_0378.
alpha-D-Glucose 6-phosphate <=> D-Fructose 6-phosphate (R13199, EC 5.3.1.9). Catalysed by glucose-6-phosphate isomerase: TM1040_0378.
D-Glucose 1-phosphate <=> D-Glucose 6-phosphate (R08639, EC 5.4.2.2). Catalysed by phosphomannomutase / phosphoglucomutase: TM1040_0652.
D-Glucose 6-phosphate <=> D-Glucose. ATP + D-Glucose <=> ADP + D-Glucose 6-phosphate (R00299, EC 2.7.1.2). Catalysed by glucokinase: TM1040_0363.
D-Glucose 6-phosphate <=> D-Fructose 6-phosphate (R00771, EC 5.3.1.9). Catalysed by glucose-6-phosphate isomerase: TM1040_0378.
1D-myo-Inositol 3-phosphate <=> myo-Inositol. 1D-myo-Inositol 3-phosphate + H2O <=> myo-Inositol + Orthophosphate (R01187, EC 3.1.3.25). Catalysed by myo-inositol-1(or 4)-monophosphatase: TM1040_1698, TM1040_2640.
myo-Inositol <=> 2,4,6/3,5-Pentahydroxycyclohexanone. myo-Inositol + NAD+ <=> 2,4,6/3,5-Pentahydroxycyclohexanone + NADH + H+ (R01183, EC 1.1.1.18). Catalysed by myo-inositol 2-dehydrogenase / D-chiro-inositol 1-dehydrogenase: TM1040_3352.
L-Homoserine <=> O-Succinyl-L-homoserine. Succinyl-CoA + L-Homoserine <=> CoA + O-Succinyl-L-homoserine (R01777, EC 2.3.1.46). Catalysed by homoserine O-succinyltransferase/O-acetyltransferase: TM1040_1379.
Succinate <=> Succinyl-CoA. ATP + Succinate + CoA <=> ADP + Orthophosphate + Succinyl-CoA (R00405, EC 6.2.1.5). Catalysed by succinyl-CoA synthetase alpha subunit: TM1040_3512; succinyl-CoA synthetase beta subunit: TM1040_3514.
Succinate <=> Fumarate. Quinone + Succinate <=> Hydroquinone + Fumarate (R02164, EC 1.3.5.1). Catalysed by succinate dehydrogenase flavoprotein subunit: TM1040_3527; succinate dehydrogenase iron-sulfur subunit: TM1040_3530; succinate dehydrogenase cytochrome b subunit: TM1040_3525; succinate dehydrogenase membrane anchor subunit: TM1040_3526.
L-Threonine <=> Glycine. L-Threonine <=> Glycine + Acetaldehyde (R00751, EC 4.1.2.48). Catalysed by threonine aldolase: TM1040_0162.
L-Threonine <=> 2-Oxobutanoate. L-Threonine <=> 2-Oxobutanoate + Ammonia (R00996, EC 4.3.1.19). Catalysed by threonine dehydratase: TM1040_2885, TM1040_3011, TM1040_3568.
Penicillin <=> 6-Aminopenicillanate. Penicillin + H2O <=> Carboxylate + 6-Aminopenicillanate (R02170, EC 3.5.1.11). Catalysed by penicillin G amidase: TM1040_1354.
Fe-coproporphyrin III <=> Coproporphyrin III. Fe-coproporphyrin III + 2 H+ <=> Coproporphyrin III + Fe2+ (R11329, EC 4.99.1.9). Catalysed by protoporphyrin/coproporphyrin ferrochelatase: TM1040_2900.
Aminofructose 6-phosphate <=> Iminoerythrose 4-phosphate. Aminofructose 6-phosphate + D-Ribose 5-phosphate <=> Iminoerythrose 4-phosphate + Sedoheptulose 7-phosphate (R06590, EC 2.2.1.1). Catalysed by transketolase: TM1040_1113.
AMP <=> ADP. ATP + AMP <=> 2 ADP (R00127, EC 2.7.4.3). Catalysed by adenylate kinase: TM1040_0276, TM1040_1490.
IMP <=> 1-(5'-Phosphoribosyl)-5-formamido-4-imidazolecarboxamide. IMP + H2O <=> 1-(5'-Phosphoribosyl)-5-formamido-4-imidazolecarboxamide (R01127, EC 3.5.4.10). Catalysed by phosphoribosylaminoimidazolecarboxamide formyltransferase / IMP cyclohydrolase: TM1040_0091.
IMP <=> Xanthosine 5'-phosphate. IMP + NAD+ + H2O <=> Xanthosine 5'-phosphate + NADH + H+ (R01130, EC 1.1.1.205). Catalysed by IMP dehydrogenase: TM1040_1224.
Xanthosine 5'-phosphate <=> Xanthine. Xanthosine 5'-phosphate + Diphosphate <=> Xanthine + 5-Phospho-alpha-D-ribose 1-diphosphate (R02142, EC 2.4.2.22, 2.4.2.8). Catalysed by hypoxanthine phosphoribosyltransferase: TM1040_1368; xanthine phosphoribosyltransferase: TM1040_1146.
Xanthosine 5'-phosphate <=> Xanthosine. Xanthosine 5'-phosphate + H2O <=> Xanthosine + Orthophosphate (R02719, EC 3.1.3.5). Catalysed by 5'/3'-nucleotidase: TM1040_1791; 5'-nucleotidase / UDP-sugar diphosphatase: TM1040_1548.
Xanthosine <=> Xanthine. Xanthosine + Orthophosphate <=> Xanthine + alpha-D-Ribose 1-phosphate (R02297, EC 2.4.2.1). Catalysed by purine-nucleoside phosphorylase: TM1040_3108.
L-Asparagine <=> L-Aspartate. L-Asparagine + H2O <=> L-Aspartate + Ammonia (R00485, EC 3.5.1.1). Catalysed by L-asparaginase: TM1040_3607.
Sulfate <=> Adenylyl sulfate. ATP + Sulfate <=> Diphosphate + Adenylyl sulfate (R00529, EC 2.7.7.4). Catalysed by sulfate adenylyltransferase: TM1040_0612.
N-Acetylornithine <=> L-Ornithine. N-Acetylornithine + H2O <=> Acetate + L-Ornithine (R00669, EC 3.5.1.16). Catalysed by acetylornithine deacetylase: TM1040_0717, TM1040_3265.
Ethanol <=> Acetaldehyde. Ethanol + NAD+ <=> Acetaldehyde + NADH + H+ (R00754, EC 1.1.1.1). Catalysed by S-(hydroxymethyl)glutathione dehydrogenase / alcohol dehydrogenase: TM1040_0536, TM1040_3672; alcohol dehydrogenase, propanol-preferring: TM1040_0040.
5-Phosphoribosylamine <=> 5-Phospho-alpha-D-ribose 1-diphosphate. 5-Phosphoribosylamine + Diphosphate + L-Glutamate <=> L-Glutamine + 5-Phospho-alpha-D-ribose 1-diphosphate + H2O (R01072, EC 2.4.2.14). Catalysed by amidophosphoribosyltransferase: TM1040_1787.
L-Leucine <=> 4-Methyl-2-oxopentanoate. L-Leucine + H2O + NAD+ <=> 4-Methyl-2-oxopentanoate + Ammonia + NADH + H+ (R01088, EC 1.4.1.9). Catalysed by leucine dehydrogenase: TM1040_2779.
L-Leucine <=> 4-Methyl-2-oxopentanoate. L-Leucine + 2-Oxoglutarate <=> 4-Methyl-2-oxopentanoate + L-Glutamate (R01090, EC 2.6.1.42). Catalysed by branched-chain amino acid aminotransferase: TM1040_2926, aminotransferase.
Butanoyl-CoA <=> Crotonoyl-CoA. Butanoyl-CoA + FAD <=> FADH2 + Crotonoyl-CoA (R01175, EC 1.3.8.7). Catalysed by acyl-CoA dehydrogenase: TM1040_2796.
alpha-D-Glucose <=> beta-D-Glucose (R01602, EC 5.1.3.3). Catalysed by aldose 1-epimerase: TM1040_0030.
beta-D-Glucose <=> beta-D-Glucose 6-phosphate. ATP + beta-D-Glucose <=> ADP + beta-D-Glucose 6-phosphate (R01600, EC 2.7.1.2). Catalysed by glucokinase: TM1040_0363.
Apo-[acyl-carrier protein] <=> Acyl-carrier protein. CoA + Apo-[acyl-carrier protein] <=> Adenosine 3',5'-bisphosphate + Acyl-carrier protein (R01625, EC 2.7.8.7). Catalysed by holo-[acyl-carrier protein] synthase: acpS (TM1040_2561).
alpha-D-Glucose <=> alpha-D-Glucose 6-phosphate. ATP + alpha-D-Glucose <=> ADP + alpha-D-Glucose 6-phosphate (R01786, EC 2.7.1.2). Catalysed by glucokinase: TM1040_0363.
(S)-3-Hydroxybutanoyl-CoA <=> Acetoacetyl-CoA. (S)-3-Hydroxybutanoyl-CoA + NAD+ <=> Acetoacetyl-CoA + NADH + H+ (R01975, EC 1.1.1.35). Catalysed by 3-hydroxyacyl-CoA dehydrogenase / enoyl-CoA hydratase / 3-hydroxybutyryl-CoA epimerase: TM1040_1562.
N-Acetylornithine <=> N-Acetyl-L-glutamate 5-semialdehyde. N-Acetylornithine + 2-Oxoglutarate <=> N-Acetyl-L-glutamate 5-semialdehyde + L-Glutamate (R02283, EC 2.6.1.11). Catalysed by acetylornithine/N-succinyldiaminopimelate aminotransferase: TM1040_0665.
Bilirubin beta-diglucuronide <=> D-Urobilinogen. Bilirubin beta-diglucuronide + 2 H2O + 3 Reduced acceptor <=> D-Urobilinogen + 2 D-Glucuronate + 3 Acceptor (R04979, EC 3.2.1.31). Catalysed by beta-glucuronidase: TM1040_3871.
Prunasin <=> Mandelonitrile. Prunasin + H2O <=> Mandelonitrile + D-Glucose (R02558, EC 3.2.1.21). Catalysed by beta-glucosidase: TM1040_3309.
Prunasin <=> Amygdalin. Prunasin + D-Glucose <=> Amygdalin + H2O (R02985, EC 3.2.1.21). Catalysed by beta-glucosidase: TM1040_3309.
(S)-3-Hydroxybutanoyl-CoA <=> Crotonoyl-CoA. (S)-3-Hydroxybutanoyl-CoA <=> Crotonoyl-CoA + H2O (R03026, EC 4.2.1.150, 4.2.1.17). Catalysed by short-chain-enoyl-CoA hydratase: TM1040_3030; 3-hydroxyacyl-CoA dehydrogenase / enoyl-CoA hydratase / 3-hydroxybutyryl-CoA epimerase: TM1040_1562.
(S)-2-Methylbutanoyl-CoA <=> 2-Methylbut-2-enoyl-CoA. (S)-2-Methylbutanoyl-CoA + Acceptor <=> 2-Methylbut-2-enoyl-CoA + Reduced acceptor (R03172, EC 1.3.8.7). Catalysed by acyl-CoA dehydrogenase: TM1040_2796.
Links (S)-2-Methylbutanoyl-CoA and CoA. (S)-2-Methylbutanoyl-CoA + Enzyme N6-(dihydrolipoyl)lysine <=> CoA + [Dihydrolipoyllysine-residue (2-methylpropanoyl)transferase] S-(2-methylbutanoyl)dihydrolipoyllysine (R03174, EC 2.3.1.168). Catalysed by 2-oxoisovalerate dehydrogenase E2 component (dihydrolipoyl transacylase): TM1040_2776.
5-Phosphoribosylamine <=> 5'-Phosphoribosylglycinamide. ATP + 5-Phosphoribosylamine + Glycine <=> ADP + Orthophosphate + 5'-Phosphoribosylglycinamide (R04144, EC 6.3.4.13). Catalysed by phosphoribosylamine---glycine ligase: TM1040_1946.
5'-Phosphoribosylglycinamide <=> 5'-Phosphoribosyl-N-formylglycinamide. 10-Formyltetrahydrofolate + 5'-Phosphoribosylglycinamide <=> Tetrahydrofolate + 5'-Phosphoribosyl-N-formylglycinamide (R04325, EC 2.1.2.2). Catalysed by phosphoribosylglycinamide formyltransferase 1: purN (TM1040_1475).
5'-Phosphoribosyl-N-formylglycinamide <=> 2-(Formamido)-N1-(5'-phosphoribosyl)acetamidine. ATP + 5'-Phosphoribosyl-N-formylglycinamide + L-Glutamine + H2O <=> ADP + Orthophosphate + 2-(Formamido)-N1-(5'-phosphoribosyl)acetamidine + L-Glutamate (R04463, EC 6.3.5.3). Catalysed by phosphoribosylformylglycinamidine synthase subunit PurS: TM1040_1464; phosphoribosylformylglycinamidine synthase subunit PurQ / glutaminase: TM1040_1463; phosphoribosylformylglycinamidine synthase subunit PurL: TM1040_1118.
2-(Formamido)-N1-(5'-phosphoribosyl)acetamidine <=> Aminoimidazole ribotide. ATP + 2-(Formamido)-N1-(5'-phosphoribosyl)acetamidine <=> ADP + Orthophosphate + Aminoimidazole ribotide (R04208, EC 6.3.3.1). Catalysed by phosphoribosylformylglycinamidine cyclo-ligase: TM1040_1476.
Aminoimidazole ribotide <=> 5-Carboxyamino-1-(5-phospho-D-ribosyl)imidazole. ATP + Aminoimidazole ribotide + HCO3- <=> ADP + Orthophosphate + 5-Carboxyamino-1-(5-phospho-D-ribosyl)imidazole (R07404, EC 6.3.4.18). Catalysed by 5-(carboxyamino)imidazole ribonucleotide synthase: TM1040_0603.
5-Carboxyamino-1-(5-phospho-D-ribosyl)imidazole <=> 1-(5-Phospho-D-ribosyl)-5-amino-4-imidazolecarboxylate (R07405, EC 5.4.99.18). Catalysed by 5-(carboxyamino)imidazole ribonucleotide mutase: TM1040_0604.
1-(5-Phospho-D-ribosyl)-5-amino-4-imidazolecarboxylate <=> 1-(5'-Phosphoribosyl)-5-amino-4-(N-succinocarboxamide)-imidazole. ATP + 1-(5-Phospho-D-ribosyl)-5-amino-4-imidazolecarboxylate + L-Aspartate <=> ADP + Orthophosphate + 1-(5'-Phosphoribosyl)-5-amino-4-(N-succinocarboxamide)-imidazole (R04591, EC 6.3.2.6). Catalysed by phosphoribosylaminoimidazole-succinocarboxamide synthase: TM1040_1465.
1-(5'-Phosphoribosyl)-5-amino-4-(N-succinocarboxamide)-imidazole <=> 1-(5'-Phosphoribosyl)-5-amino-4-imidazolecarboxamide. 1-(5'-Phosphoribosyl)-5-amino-4-(N-succinocarboxamide)-imidazole <=> Fumarate + 1-(5'-Phosphoribosyl)-5-amino-4-imidazolecarboxamide (R04559, EC 4.3.2.2). Catalysed by adenylosuccinate lyase: TM1040_1011.
1-(5'-Phosphoribosyl)-5-amino-4-imidazolecarboxamide <=> 1-(5'-Phosphoribosyl)-5-formamido-4-imidazolecarboxamide. 10-Formyltetrahydrofolate + 1-(5'-Phosphoribosyl)-5-amino-4-imidazolecarboxamide <=> Tetrahydrofolate + 1-(5'-Phosphoribosyl)-5-formamido-4-imidazolecarboxamide (R04560, EC 2.1.2.3). Catalysed by phosphoribosylaminoimidazolecarboxamide formyltransferase / IMP cyclohydrolase: TM1040_0091.
(2S,3S)-3-Hydroxy-2-methylbutanoyl-CoA <=> 2-Methylacetoacetyl-CoA. (2S,3S)-3-Hydroxy-2-methylbutanoyl-CoA + NAD+ <=> 2-Methylacetoacetyl-CoA + NADH + H+ (R04203, EC 1.1.1.35). Catalysed by 3-hydroxyacyl-CoA dehydrogenase / enoyl-CoA hydratase / 3-hydroxybutyryl-CoA epimerase: TM1040_1562.
(2S,3S)-3-Hydroxy-2-methylbutanoyl-CoA <=> 2-Methylbut-2-enoyl-CoA. (2S,3S)-3-Hydroxy-2-methylbutanoyl-CoA <=> 2-Methylbut-2-enoyl-CoA + H2O (R04204, EC 4.2.1.17). Catalysed by 3-hydroxyacyl-CoA dehydrogenase / enoyl-CoA hydratase / 3-hydroxybutyryl-CoA epimerase: TM1040_1562.
2-Octaprenyl-6-methoxy-1,4-benzoquinone <=> 2-Octaprenyl-3-methyl-6-methoxy-1,4-benzoquinone. 2-Octaprenyl-6-methoxy-1,4-benzoquinone + S-Adenosyl-L-methionine <=> 2-Octaprenyl-3-methyl-6-methoxy-1,4-benzoquinone + S-Adenosyl-L-homocysteine (R04990). Catalysed by demethylmenaquinone methyltransferase / 2-methoxy-6-polyprenyl-1,4-benzoquinol methylase: TM1040_3028.
2-Octaprenyl-3-methyl-5-hydroxy-6-methoxy-1,4-benzoquinone <=> Ubiquinone-8. 2-Octaprenyl-3-methyl-5-hydroxy-6-methoxy-1,4-benzoquinone + S-Adenosyl-L-methionine <=> Ubiquinone-8 + S-Adenosyl-L-homocysteine (R05614, EC 2.1.1.64). Catalysed by 2-polyprenyl-6-hydroxyphenyl methylase / 3-demethylubiquinone-9 3-methyltransferase: TM1040_2906.
UDP-glucose <=> D-Glucose 1-phosphate. UTP + D-Glucose 1-phosphate <=> Diphosphate + UDP-glucose (R00289, EC 2.7.7.9). Catalysed by UTP--glucose-1-phosphate uridylyltransferase: TM1040_0015.
D-Fructose <=> D-Fructose 6-phosphate. ATP + D-Fructose <=> ADP + D-Fructose 6-phosphate (R00760, EC 2.7.1.4). Catalysed by fructokinase: TM1040_3042.
Sucrose <=> D-Fructose. Sucrose + H2O <=> D-Fructose + D-Glucose (R00801, EC 3.2.1.20). Catalysed by alpha-glucosidase: TM1040_3304, TM1040_3867.
(S)-3-Methyl-2-oxopentanoic acid + Enzyme N6-(lipoyl)lysine <=> [Dihydrolipoyllysine-residue (2-methylpropanoyl)transferase] S-(2-methylbutanoyl)dihydrolipoyllysine + CO2 (R04225, EC 1.2.4.4). Catalysed by 2-oxoisovalerate dehydrogenase E1 component subunit alpha: TM1040_2778; 2-oxoisovalerate dehydrogenase E1 component subunit beta: TM1040_2777.
Prephytoene diphosphate <=> all-trans-Phytoene + Diphosphate (R07270, EC 2.5.1.32). Catalysed by 15-cis-phytoene synthase: TM1040_1155.
Enzyme N6-(dihydrolipoyl)lysine + NAD+ <=> Enzyme N6-(lipoyl)lysine + NADH + H+ (R07618, EC 1.8.1.4). Catalysed by dihydrolipoyl dehydrogenase: TM1040_1096, TM1040_2775, TM1040_3504.

Other genes on the map
TM1040_2309: pyruvate phosphate dikinase [K01006; EC 2.7.9.1]
TM1040_0915: phosphate:acyl-[acyl carrier protein] acyltransferase [K03621; EC 2.3.1.274]
TM1040_3172: ASPIC/UnbV [K21162]

Modules complete in this genome
Valine/isoleucine biosynthesis, pyruvate => valine / 2-oxobutanoate => isoleucine (M00019)
Cysteine biosynthesis, serine => cysteine (M00021)
Shikimate pathway, phosphoenolpyruvate + erythrose-4P => chorismate (M00022)
Tryptophan biosynthesis, chorismate => tryptophan (M00023)
C10-C20 isoprenoid biosynthesis, bacteria (M00364)
C5 isoprenoid biosynthesis, non-mevalonate pathway (M00096)
Leucine biosynthesis, 2-oxoisovalerate => 2-oxoisocaproate (M00432)
dTDP-L-Rha biosynthesis, Glc-1P => dTDP-L-Rha (M00793)
